Pathway: Aminoacyl-tRNA biosynthesis - Lachnospiraceae bacterium oral taxon 500
KEGG pathway lbw00970
Organism: Lachnospiraceae bacterium oral taxon 500 (Prokaryotes > Bacteria > Clostridia > unclassified Lachnospiraceae)
The steps and any description are KEGG's general ones. This genome's genes are matched to them by orthology.
Class: Genetic Information Processing > Translation

[Reactions]
* L-Tyrosine => L-Tyrosyl-tRNA(Tyr). ATP + L-Tyrosine + tRNA(Tyr) <=> AMP + Diphosphate + L-Tyrosyl-tRNA(Tyr) (R02918, EC 6.1.1.1). Catalysed by tyrosyl-tRNA synthetase: C3V36_12185.
* L-Alanine => L-Alanyl-tRNA. ATP + L-Alanine + tRNA(Ala) <=> AMP + Diphosphate + L-Alanyl-tRNA (R03038, EC 6.1.1.7). Catalysed by alanyl-tRNA synthetase: C3V36_10200.
* L-Arginine => L-Arginyl-tRNA(Arg). ATP + L-Arginine + tRNA(Arg) <=> AMP + Diphosphate + L-Arginyl-tRNA(Arg) (R03646, EC 6.1.1.19). Catalysed by arginyl-tRNA synthetase: C3V36_11630.
* L-Asparagine => L-Asparaginyl-tRNA(Asn). ATP + L-Asparagine + tRNA(Asn) <=> AMP + Diphosphate + L-Asparaginyl-tRNA(Asn) (R03648, EC 6.1.1.22). Catalysed by asparaginyl-tRNA synthetase: C3V36_04705.
* L-Cysteine => L-Cysteinyl-tRNA(Cys). ATP + L-Cysteine + tRNA(Cys) <=> AMP + Diphosphate + L-Cysteinyl-tRNA(Cys) (R03650, EC 6.1.1.16). Catalysed by cysteinyl-tRNA synthetase: C3V36_04295.
* L-Glutamine => Glutaminyl-tRNA. ATP + L-Glutamine + tRNA(Gln) <=> AMP + Diphosphate + Glutaminyl-tRNA (R03652, EC 6.1.1.18). Catalysed by glutaminyl-tRNA synthetase: C3V36_06640.
* Glycine => Glycyl-tRNA(Gly). ATP + Glycine + tRNA(Gly) <=> AMP + Diphosphate + Glycyl-tRNA(Gly) (R03654, EC 6.1.1.14). Catalysed by glycyl-tRNA synthetase: C3V36_00805.
* L-Histidine => L-Histidyl-tRNA(His). ATP + L-Histidine + tRNA(His) <=> AMP + Diphosphate + L-Histidyl-tRNA(His) (R03655, EC 6.1.1.21). Catalysed by histidyl-tRNA synthetase: C3V36_09850.
* L-Isoleucine => L-Isoleucyl-tRNA(Ile). ATP + L-Isoleucine + tRNA(Ile) <=> AMP + Diphosphate + L-Isoleucyl-tRNA(Ile) (R03656, EC 6.1.1.5). Catalysed by isoleucyl-tRNA synthetase: C3V36_14450.
* L-Leucine => L-Leucyl-tRNA. ATP + L-Leucine + tRNA(Leu) <=> AMP + Diphosphate + L-Leucyl-tRNA (R03657, EC 6.1.1.4). Catalysed by leucyl-tRNA synthetase: C3V36_08730.
* L-Lysine => L-Lysyl-tRNA. ATP + L-Lysine + tRNA(Lys) <=> AMP + Diphosphate + L-Lysyl-tRNA (R03658, EC 6.1.1.6). Catalysed by lysyl-tRNA synthetase, class II: lysS (C3V36_01980).
* L-Methionine => L-Methionyl-tRNA. ATP + L-Methionine + tRNA(Met) <=> AMP + Diphosphate + L-Methionyl-tRNA (R03659, EC 6.1.1.10). Catalysed by methionyl-tRNA synthetase: C3V36_00580.
* L-Methionyl-tRNA + 10-Formyltetrahydrofolate <=> Tetrahydrofolate + N-Formylmethionyl-tRNA (R03940, EC 2.1.2.9). Catalysed by methionyl-tRNA formyltransferase: C3V36_10550.
* L-Phenylalanine => L-Phenylalanyl-tRNA(Phe). ATP + L-Phenylalanine + tRNA(Phe) <=> AMP + Diphosphate + L-Phenylalanyl-tRNA(Phe) (R03660, EC 6.1.1.20). Catalysed by phenylalanyl-tRNA synthetase alpha chain: C3V36_00355; phenylalanyl-tRNA synthetase beta chain: C3V36_00350.
* L-Proline => L-Prolyl-tRNA(Pro). ATP + L-Proline + tRNA(Pro) <=> AMP + Diphosphate + L-Prolyl-tRNA(Pro) (R03661, EC 6.1.1.15). Catalysed by prolyl-tRNA synthetase: C3V36_02665, C3V36_03580.
* L-Serine => L-Seryl-tRNA(Ser). ATP + L-Serine + tRNA(Ser) <=> AMP + Diphosphate + L-Seryl-tRNA(Ser) (R03662, EC 6.1.1.11). Catalysed by seryl-tRNA synthetase: C3V36_05690.
* L-Threonine => L-Threonyl-tRNA(Thr). ATP + L-Threonine + tRNA(Thr) <=> AMP + Diphosphate + L-Threonyl-tRNA(Thr) (R03663, EC 6.1.1.3). Catalysed by threonyl-tRNA synthetase: C3V36_10190.
* L-Tryptophan => L-Tryptophanyl-tRNA(Trp). ATP + L-Tryptophan + tRNA(Trp) <=> AMP + Diphosphate + L-Tryptophanyl-tRNA(Trp) (R03664, EC 6.1.1.2). Catalysed by tryptophanyl-tRNA synthetase: trpS (C3V36_09225).
* L-Valine => L-Valyl-tRNA(Val). ATP + L-Valine + tRNA(Val) <=> AMP + Diphosphate + L-Valyl-tRNA(Val) (R03665, EC 6.1.1.9). Catalysed by valyl-tRNA synthetase: C3V36_02025.
* L-Aspartate => L-Aspartyl-tRNA(Asp). tRNA(Asp) + L-Aspartate + ATP <=> L-Aspartyl-tRNA(Asp) + Diphosphate + AMP (R05577, EC 6.1.1.12). Catalysed by aspartyl-tRNA synthetase: C3V36_09855.
* L-Glutamate => L-Glutamyl-tRNA(Glu). tRNA(Glu) + L-Glutamate + ATP <=> L-Glutamyl-tRNA(Glu) + Diphosphate + AMP (R05578, EC 6.1.1.17). Catalysed by glutamyl-tRNA synthetase: C3V36_08955.
* L-Serine => L-Seryl-tRNA(Sec). ATP + L-Serine + tRNA(Sec) <=> AMP + Diphosphate + L-Seryl-tRNA(Sec) (R08218, EC 6.1.1.11). Catalysed by seryl-tRNA synthetase: C3V36_05690.

[Other genes on the map]
* C3V36_05100: tRNA-Ala [K14218]
* C3V36_08870: tRNA-Ala [K14218]
* C3V36_03160: tRNA-Arg [K14219]
* C3V36_01775: tRNA-Arg [K14219]
* C3V36_02920: tRNA-Arg [K14219]
* C3V36_09900: tRNA-Arg [K14219]
* C3V36_05110: tRNA-Asn [K14220]
* C3V36_02175: tRNA-Asp [K14221]
* C3V36_05495: tRNA-Asp [K14221]
* C3V36_05125: tRNA-Cys [K14222]
* C3V36_05115: tRNA-Glu [K14224]
* C3V36_05650: tRNA-Gly [K14225]
* C3V36_02915: tRNA-Gly [K14225]
* C3V36_11280: tRNA-Gly [K14225]
* C3V36_02925: tRNA-His [K14226]
* C3V36_01800: tRNA-Ile [K14227]
* C3V36_02935: tRNA-Leu [K14228]
* C3V36_01780: tRNA-Leu [K14228]
* C3V36_05525: tRNA-Lys [K14229]
* C3V36_02930: tRNA-Lys [K14229]
* C3V36_01785: tRNA-Met [K14230]
* C3V36_02165: tRNA-Met [K14230]
* C3V36_05520: tRNA-Phe [K14231]
* C3V36_12085: tRNA-Pro [K14232]
* C3V36_08470: tRNA-Pro [K14232]
* C3V36_02910: tRNA-Pro [K14232]
* C3V36_11845: tRNA-Ser [K14233]
* C3V36_05085: tRNA-Ser [K14233]
* C3V36_11840: tRNA-Ser [K14233]
* C3V36_01625: tRNA-Ser [K14233]
* C3V36_05505: tRNA-Thr [K14234]
* C3V36_00705: tRNA-Thr [K14234]
* C3V36_02180: tRNA-Trp [K14235]
* C3V36_05510: tRNA-Tyr [K14236]
* C3V36_02170: tRNA-Val [K14237]
* C3V36_05500: tRNA-Val [K14237]
